Purine metabolism in Limosilactobacillus reuteri
Subsystem of Lactobacillus reuteri strain UBA625 (Tjmoutinho/Lactobacillus), a genome-scale metabolic model of Limosilactobacillus reuteri. It holds 51 reactions and 38 genes.
The model file names no subsystems; reactions are grouped by the subsystem or pathway that their identifiers have in BiGG, VMH, KEGG or MetaCyc, so a group may be only a fragment of its pathway.

1. ATP phosphohydrolase (protein-secreting) (rxn00062_c), EC 3.6.1.15, 3.6.1.3, 3.6.1.5
   H2O + ATP → ADP + Phosphate + H+  (cytosol)
   Genes: 1598_._348_._peg_._1373 or 1598_._348_._peg_._905

2. inosine:phosphate alpha-D-ribosyltransferase (rxn01358_c), EC 2.4.2.1, 2.4.2.15
   Phosphate + Inosine ⇌ HYXN + Ribose 1-phosphate  (cytosol)
   Genes: 1598_._348_._peg_._1267

3. IMP:diphosphate phospho-D-ribosyltransferase (rxn00836_c), EC 2.4.2.8
   PRPP + HYXN → PPi + H+ + IMP  (cytosol)
   Genes: 1598_._348_._peg_._1161 or 1598_._348_._peg_._99

4. IMP:L-aspartate ligase (GDP-forming) (rxn00838_c), EC 6.3.4.4
   GTP + L-Aspartate + IMP → Phosphate + GDP + 2 H+ + Adenylosuccinate  (cytosol)
   Genes: 1598_._348_._peg_._160

5. N6-(1,2-dicarboxyethyl)AMP AMP-lyase (fumarate-forming) (rxn00800_c), EC 4.3.2.2
   Adenylosuccinate ⇌ AMP + Fumarate  (cytosol)
   Genes: 1598_._348_._peg_._1389 or 1598_._348_._peg_._1389

6. 1-(5'-Phosphoribosyl)-5-amino-4-(N-succinocarboxamide)-imidazole AMP-lyase (rxn03136_c), EC 4.3.2.2
   SAICAR ⇌ H+ + Fumarate + AICAR  (cytosol)
   Genes: 1598_._348_._peg_._1389 or 1598_._348_._peg_._1389

7. 10-Formyltetrahydrofolate:5'-phosphoribosyl-5-amino-4-imidazolecarboxamide formyltransferase (rxn03137_c), EC 2.1.2.3
   10-Formyltetrahydrofolate + AICAR ⇌ Tetrahydrofolate + FAICAR  (cytosol)
   Genes: 1598_._348_._peg_._1381 and 1598_._348_._peg_._1381

8. 10-Formyltetrahydrofolate:5'-phosphoribosylglycinamide formyltransferase (rxn03004_c), EC 2.1.2.2
   10-Formyltetrahydrofolate + GAR ⇌ H+ + Tetrahydrofolate + N-Formyl-GAR  (cytosol)
   Genes: 1598_._348_._peg_._1382 or 1598_._348_._peg_._1382

9. 5'-Phosphoribosylformylglycinamide:L-glutamine amido-ligase (ADP-forming) (rxn03084_c), EC 6.3.5.3
   H2O + ATP + L-Glutamine + N-Formyl-GAR → ADP + Phosphate + L-Glutamate + H+ + 5'-Phosphoribosylformylglycinamidine  (cytosol)
   Genes: 1598_._348_._peg_._1385 and 1598_._348_._peg_._1386 and 1598_._348_._peg_._1387

10. 2-(Formamido)-N1-(5-phosphoribosyl)acetamidine cyclo-ligase (ADP-forming) (rxn02937_c), EC 6.3.3.1
   ATP + 5'-Phosphoribosylformylglycinamidine ⇌ ADP + Phosphate + H+ + AIR  (cytosol)
   Genes: 1598_._348_._peg_._1383 or 1598_._348_._peg_._1383

11. IMP 1,2-hydrolase (decyclizing) (rxn00832_c), EC 2.1.2.3, 3.5.4.10
   H2O + IMP ⇌ FAICAR  (cytosol)
   Genes: 1598_._348_._peg_._1381 and 1598_._348_._peg_._1381

12. IMP:NAD+ oxidoreductase (rxn00834_c), EC 1.1.1.205
   H2O + NAD + IMP ⇌ NADH + H+ + XMP  (cytosol)
   Genes: 1598_._348_._peg_._1269

13. Inosine ribohydrolase (rxn01299_c), EC 3.2.2.1, 3.2.2.2, 3.2.2.8
   H2O + Inosine ⇌ D-Ribose + HYXN  (cytosol)
   Genes: 1598_._348_._peg_._21

14. Adenosine ribohydrolase (rxn00927_c), EC 3.2.2.1, 3.2.2.7, 3.2.2.8
   H2O + Adenosine ⇌ D-Ribose + Adenine  (cytosol)
   Genes: 1598_._348_._peg_._21

15. Xanthosine ribohydrolase (rxn01545_c), EC 3.2.2.1, 3.2.2.8
   H2O + Xanthosine ⇌ D-Ribose + XAN  (cytosol)
   Genes: 1598_._348_._peg_._21

16. Guanosine ribohydrolase (rxn01226_c), EC 3.2.2.1, 3.2.2.8
   H2O + Guanosine ⇌ D-Ribose + Guanine  (cytosol)
   Genes: 1598_._348_._peg_._21

17. guanosine:phosphate alpha-D-ribosyltransferase (rxn01548_c), EC 2.4.2.1, 2.4.2.15
   Phosphate + Guanosine ⇌ Guanine + Ribose 1-phosphate  (cytosol)
   Genes: 1598_._348_._peg_._1267

18. GMP:diphosphate 5-phospho-alpha-D-ribosyltransferase (rxn00915_c), EC 2.4.2.22, 2.4.2.7, 2.4.2.8
   PRPP + Guanine → PPi + H+ + GMP  (cytosol)
   Genes: 1598_._348_._peg_._1161 or 1598_._348_._peg_._99

19. inosine-5'-phosphate:NADP+ oxidoreductase (aminating) (rxn00837_c), EC 1.6.6.8, 1.7.1.7
   NADPH + 2 H+ + GMP → NADP + NH3 + IMP  (cytosol)
   Genes: 1598_._348_._peg_._161

20. ATP:GMP phosphotransferase (rxn00239_c), EC 2.7.4.8
   ATP + H+ + GMP ⇌ ADP + GDP  (cytosol)
   Genes: (1598_._348_._peg_._1105 or 1598_._348_._peg_._997) or (1598_._348_._peg_._1105 or 1598_._348_._peg_._997)

21. Deoxyguanosine:orthophosphate ribosyltransferase (rxn01446_c), EC 2.4.2.1, 2.4.2.4
   Phosphate + Deoxyguanosine ⇌ Guanine + deoxyribose-1-phosphate  (cytosol)
   Genes: 1598_._348_._peg_._1267

22. Deoxyadenosine:orthophosphate ribosyltransferase (rxn01859_c), EC 2.4.2.1
   Phosphate + Deoxyadenosine ⇌ Adenine + deoxyribose-1-phosphate  (cytosol)
   Genes: 1598_._348_._peg_._1267

23. AMP:diphosphate phospho-D-ribosyltransferase (rxn00139_c), EC 2.4.2.7, 2.4.2.8
   PRPP + Adenine → PPi + AMP + H+  (cytosol)
   Genes: 1598_._348_._peg_._1431

24. Adenosine:phosphate alpha-D-ribosyltransferase (rxn01138_c), EC 2.4.2.1
   Phosphate + Adenosine ⇌ Adenine + Ribose 1-phosphate  (cytosol)
   Genes: 1598_._348_._peg_._1267

25. urate-3-ribonucleoside:phosphate D-ribosyltransferase (rxn06205_c), EC 2.4.2.16
   Phosphate + Urate-3-ribonucleoside ⇌ Urate + Ribose 1-phosphate  (cytosol)
   Genes: 1598_._348_._peg_._1266

26. Xanthosine:orthophosphate ribosyltransferase (rxn01649_c), EC 2.4.2.-, 2.4.2.1
   Phosphate + Xanthosine ⇌ XAN + Ribose 1-phosphate  (cytosol)
   Genes: 1598_._348_._peg_._1267

27. XMP:pyrophosphate phosphoribosyltransferase (rxn01544_c), EC 2.4.2.22, 2.4.2.8
   PRPP + XAN → PPi + H+ + XMP  (cytosol)
   Genes: 1598_._348_._peg_._1161 or 1598_._348_._peg_._99

28. Deoxyinosine:orthophosphate ribosyltransferase (rxn01985_c), EC 2.4.2.1, 2.4.2.4
   Phosphate + Deoxyinosine ⇌ HYXN + deoxyribose-1-phosphate  (cytosol)
   Genes: 1598_._348_._peg_._1267

29. guanosine-3',5'-bis(diphosphate) 3'-diphosphohydrolase (rxn00242_c), EC 3.1.7.2
   H2O + Guanosine 3',5'-bis(diphosphate) → PPi + GDP  (cytosol)
   Genes: 1598_._348_._peg_._1293

30. ATP:AMP phosphotransferase (rxn00097_c), EC 2.7.4.3
   ATP + AMP + H+ ⇌ 2 ADP  (cytosol)
   Genes: 1598_._348_._peg_._565

31. 2'-Deoxyguanosine 5'-triphosphate:oxydized-thioredoxin 2'-oxidoreductase (rxn05234_c), EC 1.17.4.2
   GTP + trdrd ⇌ H2O + dGTP + trdox  (cytosol)
   Genes: 1598_._348_._peg_._1177

32. ATP:dGDP phosphotransferase (rxn01353_c), EC 2.7.4.6
   ATP + dGDP ⇌ ADP + dGTP  (cytosol)
   Genes: 1598_._348_._peg_._1374

33. ATP:deoxyguanosine 5'-phosphotransferase (rxn01444_c), EC 2.7.1.113
   ATP + Deoxyguanosine ⇌ ADP + H+ + dGMP  (cytosol)
   Genes: ((1598_._348_._peg_._1240 or 1598_._348_._peg_._320) and (1598_._348_._peg_._1240 or 1598_._348_._peg_._320)) or (1598_._348_._peg_._1240 or 1598_._348_._peg_._320)

34. ATP:(d)GMP phosphotransferase (rxn01509_c), EC 2.7.4.12, 2.7.4.8
   ATP + H+ + dGMP ⇌ ADP + dGDP  (cytosol)
   Genes: (1598_._348_._peg_._1105 or 1598_._348_._peg_._997) or (1598_._348_._peg_._1105 or 1598_._348_._peg_._997)

35. 5-phosphoribosylamine:diphosphate phospho-alpha-D-ribosyltransferase (glutamate-amidating) (rxn00790_c), EC 2.4.2.14
   H2O + L-Glutamine + PRPP → PPi + L-Glutamate + H+ + 5-Phosphoribosylamine  (cytosol)
   Genes: 1598_._348_._peg_._1384

36. 5-Phospho-D-ribosylamine:glycine ligase (ADP-forming) (rxn02895_c), EC 6.3.4.13
   ATP + Glycine + 5-Phosphoribosylamine → ADP + Phosphate + H+ + GAR  (cytosol)
   Genes: 1598_._348_._peg_._1380

37. ATP:GDP phosphotransferase (rxn00237_c), EC 2.7.4.6
   ATP + GDP ⇌ ADP + GTP  (cytosol)
   Genes: 1598_._348_._peg_._1374

38. 1-(5-Phosphoribosyl)-5-amino-4-carboxyimidazole:L-aspartate ligase (ADP-forming) (rxn03147_c), EC 6.3.2.6
   ATP + L-Aspartate + 5'-Phosphoribosyl-4-carboxy-5-aminoimidazole → ADP + Phosphate + H+ + SAICAR  (cytosol)
   Genes: 1598_._348_._peg_._1388 or 1598_._348_._peg_._1383

39. ATP:IDP phosphotransferase (rxn00515_c), EC 2.7.4.6
   ATP + IDP ⇌ ADP + ITP  (cytosol)
   Genes: 1598_._348_._peg_._1374

40. ADPribose ribophosphohydrolase (rxn00775_c), EC 3.6.1.-, 3.6.1.13, 3.6.1.21
   H2O + ADPribose → AMP + 2 H+ + ribose-5-phosphate  (cytosol)
   Genes: 1598_._348_._peg_._208 or 1598_._348_._peg_._970

41. ATP:deoxyadenosine 5'-phosphotransferase (rxn01508_c), EC 2.7.1.76
   ATP + Deoxyadenosine ⇌ ADP + H+ + dAMP  (cytosol)
   Genes: (1598_._348_._peg_._1240 or 1598_._348_._peg_._320) and (1598_._348_._peg_._1240 or 1598_._348_._peg_._320)

42. ATP:dAMP phosphotransferase (rxn01127_c), EC 2.7.4.11, 2.7.4.3
   ATP + H+ + dAMP ⇌ ADP + dADP  (cytosol)
   Genes: 1598_._348_._peg_._565

43. ATP:dADP phosphotransferase (rxn00839_c), EC 2.7.4.6
   ATP + dADP ⇌ ADP + dATP  (cytosol)
   Genes: 1598_._348_._peg_._1374

44. 2'-Deoxyadenosine 5'-diphosphate:oxidized-thioredoxin 2'-oxidoreductase (rxn05231_c), EC 1.17.4.1
   ADP + trdrd → H2O + dADP + trdox  (cytosol)
   Genes: 1598_._348_._peg_._471 and 1598_._348_._peg_._472 and 1598_._348_._peg_._7

45. ATP:GTP 3'-diphosphotransferase (rxn00303_c), EC 2.7.6.5
   ATP + GTP ⇌ AMP + 2 H+ + Guanosine 5'-triphosphate,3'-diphosphate  (cytosol)
   Genes: 1598_._348_._peg_._1293 or 1598_._348_._peg_._16

46. ATP:adenosine 5'-phosphotransferase (rxn00134_c), EC 2.7.1.20, 2.7.1.74
   ATP + Adenosine ⇌ ADP + AMP + H+  (cytosol)
   Genes: 1598_._348_._peg_._274

47. 2'-Deoxyguanosine 5'-diphosphate:oxidized-thioredoxin 2'-oxidoreductase (rxn05233_c), EC 1.17.4.1
   GDP + trdrd → H2O + dGDP + trdox  (cytosol)
   Genes: 1598_._348_._peg_._471 and 1598_._348_._peg_._472 and 1598_._348_._peg_._7

48. ATP:carbamate phosphotransferase (rxn00114_c), EC 2.7.2.2
   ATP + CO2 + NH3 ⇌ ADP + 2 H+ + Carbamoylphosphate  (cytosol)
   Genes: 1598_._348_._peg_._858

49. 5-Hydroxyisourate amidohydrolase (rxn04453_c), EC 3.5.2.17
   H2O + 5-Hydroxyisourate → H+ + 5-Hydroxy-2-oxo-4-ureido-2,5-dihydro-1H-imidazole-5-carboxylate  (cytosol)
   Genes: 1598_._348_._peg_._1402

50. rxn04457 (rxn04457_c)
   5-Hydroxy-2-oxo-4-ureido-2,5-dihydro-1H-imidazole-5-carboxylate → CO2 + (R)-Allantoin  (cytosol)

51. 2'-Deoxyadenosine 5'-triphosphate:oxydized-thioredoxin 2'-oxidoreductase (rxn05232_c), EC 1.17.4.2
   ATP + trdrd → H2O + dATP + trdox  (cytosol)
   Genes: 1598_._348_._peg_._1177